Pathway: Glycerophospholipid metabolism - Streptococcus agalactiae 138P
KEGG pathway sagp00564
Organism: Streptococcus agalactiae 138P (Prokaryotes > Bacteria > Bacilli > Streptococcus)
Genes are placed on KEGG's reference pathway by orthology. The organism may not use every step.
Class: Metabolism > Lipid metabolism

Reactions
  Phosphatidate => CDP-diacylglycerol. CTP + Phosphatidate <=> Diphosphate + CDP-diacylglycerol (R01799, EC 2.7.7.41). Catalysed by phosphatidate cytidylyltransferase: V193_08375.
  1,2-Diacyl-sn-glycerol => Phosphatidate. ATP + 1,2-Diacyl-sn-glycerol <=> ADP + Phosphatidate (R02240, EC 2.7.1.107). Catalysed by diacylglycerol kinase (ATP): V193_04040.
  sn-Glycero-3-phosphocholine => sn-Glycerol 3-phosphate + Choline. sn-Glycero-3-phosphocholine + H2O <=> Choline + sn-Glycerol 3-phosphate (R01030, EC 3.1.4.46). Catalysed by glycerophosphoryl diester phosphodiesterase: V193_05700.
  1-Acyl-sn-glycerol 3-phosphate => Phosphatidate. Phosphatidate + CoA <=> 1-Acyl-sn-glycerol 3-phosphate + Acyl-CoA (R02241, EC 2.3.1.51). Catalysed by 1-acyl-sn-glycerol-3-phosphate acyltransferase: V193_03680.
  sn-Glycerol 3-phosphate <=> Glycerone phosphate. sn-Glycerol 3-phosphate + Oxygen <=> Glycerone phosphate + Hydrogen peroxide (R00846, EC 1.1.3.21). Catalysed by alpha-glycerophosphate oxidase: V193_00270.
  sn-Glycerol 3-phosphate => 1-Acyl-sn-glycerol 3-phosphate. Acyl phosphate + sn-Glycerol 3-phosphate <=> 1-Acyl-sn-glycerol 3-phosphate + Orthophosphate (R12241, EC 2.3.1.275). Catalysed by acyl phosphate:glycerol-3-phosphate acyltransferase: V193_05385.
  sn-Glycero-3-phosphoethanolamine => Ethanolamine + sn-Glycerol 3-phosphate. sn-Glycero-3-phosphoethanolamine + H2O <=> Ethanolamine + sn-Glycerol 3-phosphate (R01470, EC 3.1.4.46). Catalysed by glycerophosphoryl diester phosphodiesterase: V193_05700.
  CDP-diacylglycerol => Phosphatidylglycerophosphate. CDP-diacylglycerol + sn-Glycerol 3-phosphate <=> CMP + Phosphatidylglycerophosphate (R01801, EC 2.7.8.5). Catalysed by CDP-diacylglycerol---glycerol-3-phosphate 3-phosphatidyltransferase: V193_09240.
  Phosphatidylglycerophosphate => Phosphatidylglycerol. Phosphatidylglycerophosphate + H2O <=> Phosphatidylglycerol + Orthophosphate (R02029, EC 3.1.3.27). Catalysed by phosphatidylglycerophosphatase: V193_07435; phosphatidylglycerophosphatase B: V193_07680.
  Phosphatidylglycerol => Cardiolipin. 2 Phosphatidylglycerol <=> Cardiolipin + Glycerol (R07390, EC 2.7.8.-). Catalysed by cardiolipin synthase A/B: V193_04820.
